A KEGG organism pathway
Organism: Methylobacterium sp. XJLW (Prokaryotes > Bacteria > Alphaproteobacteria > Methylobacterium)
The steps and any description are KEGG's general ones. This genome's genes are matched to them by orthology.
Only part of this genome's gene assignments is listed here.

## Reactions
* L-Seryl-tRNA(Sec) + Selenophosphoric acid => L-Selenocysteinyl-tRNA(Sec). L-Seryl-tRNA(Sec) + Selenophosphoric acid <=> L-Selenocysteinyl-tRNA(Sec) + Orthophosphate (R08219, EC 2.9.1.1). Catalysed by L-seryl-tRNA(Ser) seleniumtransferase: A3862_05420.
* Selenate => Adenylyl selenate. ATP + Selenate <=> Diphosphate + Adenylyl selenate (R04929, EC 2.7.7.4). Catalysed by sulfate adenylyltransferase subunit 1: A3862_21955.
* L-Selenocysteine => L-Selenocystathionine. O-Phosphorylhomoserine + L-Selenocysteine <=> L-Selenocystathionine + Orthophosphate (R04944, EC 2.5.1.48). Catalysed by cystathionine gamma-synthase: A3862_09325.
* L-Selenocystathionine => Selenohomocysteine. L-Selenocystathionine + H2O <=> Selenohomocysteine + Ammonia + Pyruvate (R04941, EC 4.4.1.13). Catalysed by cysteine-S-conjugate beta-lyase: A3862_19980.
* L-Selenocysteine => L-Selenocystathionine. O-Succinyl-L-homoserine + L-Selenocysteine <=> L-Selenocystathionine + Succinate (R04946, EC 2.5.1.48). Catalysed by cystathionine gamma-synthase: A3862_09325.

Name of this pathway: Selenocompound metabolism - Methylobacterium sp. XJLW
KEGG pathway metx00450
Class: Metabolism > Metabolism of other amino acids
